One subsystem of Path2Models BMID000000141789, a genome-scale metabolic model of Helicobacter pylori (strain HPAG1): 3 reactions and 2 genes.
The model assigns no subsystems; reactions are grouped by the KEGG pathway of their KEGG reaction, so a group may be only a fragment of its pathway. Arrows are two-way because the pipeline did not curate directions.

reaction | equation | compartment | EC | gene rule | PMID
L-Valine:2-oxoglutarate aminotransferase | 3-methyl-2-oxobutanoate + L-glutamate <-> L-valine zwitterion + 2-oxoglutarate | intracellular | 2.6.1.42, 2.6.1.6 | HPAG1_1447 or MetaCyc_GH1F_1485_MONOMER | -
L-Isoleucine:2-oxoglutarate aminotransferase | 2-oxoglutarate + L-isoleucine zwitterion <-> (S)-3-methyl-2-oxovalerate + L-glutamate | intracellular | 2.6.1.42, 2.6.1.67 | HPAG1_1447 or MetaCyc_GH1F_1485_MONOMER | -
L-Leucine:2-oxoglutarate aminotransferase | 4-methyl-2-oxopentanoate + L-glutamate <-> L-leucine zwitterion + 2-oxoglutarate | intracellular | 2.6.1.42, 2.6.1.6, 2.6.1.67 | HPAG1_1447 or MetaCyc_GH1F_1485_MONOMER | -

Genes: HPAG1_1447, MetaCyc_GH1F_1485_MONOMER

Subsystem: Glucosinolate biosynthesis